NAD metabolism in Streptococcus agalactiae GB00867
Subsystem of AGORA2 Streptococcus agalactiae GB00867, a genome-scale metabolic model of Streptococcus agalactiae GB00867, version 2.01. It holds 14 reactions and 17 genes.

reaction | equation | compartment | EC | gene rule | PMID
NADK: NAD Kinase | ATP + Nicotinamide adenine dinucleotide → ADP + proton + Nicotinamide adenine dinucleotide phosphate | cytosol | 2.7.1.23 | SAG0342_RS112655 | -
NADK2: NAD kinase (dTTP) | dTTP + Nicotinamide adenine dinucleotide → dTDP + proton + Nicotinamide adenine dinucleotide phosphate | cytosol | 2.7.1.23 | SAG0342_RS112655 | -
NMNAT: nicotinamide-nucleotide adenylyltransferase | ATP + proton + NMN → Nicotinamide adenine dinucleotide + Diphosphate | cytosol | 2.7.7.1, 2.7.7.18 | SAG0342_RS118290 | -
NMNPH: NMN phosphatase | ADP + proton + NMN → ATP + N-Ribosylnicotinamide | cytosol | 3.1.3.2 | SAG0342_RS113105 | -
PNP: Purine-Nucleoside Phosphorylase | hydrogenphosphate + N-Ribosylnicotinamide ⇌ proton + Nicotinamide + alpha-D-Ribose 1-phosphate | cytosol | 2.4.2.-, 2.4.2.1 | (SAG0342_RS119410 or SAG0342_RS119420) or SAG0342_RS119420 or (WP_000173383.1 or deoD [WP_000022113.1]) | -
NNAM: nicotinamidase | Water + Nicotinamide → Nicotinate + Ammonium | cytosol | 3.5.1.19 | SAG0342_RS118350 | -
NAPRT: NAPRTase | proton + Nicotinate + 5-Phospho-alpha-D-ribose 1-diphosphate → Nicotinate D-ribonucleotide + Diphosphate | cytosol | 2.4.2.11 | SAG0342_RS119730 or WP_000276178.1 | -
NNATr: Nicotinate-Nucleotide Adenylyltransferase | ATP + proton + Nicotinate D-ribonucleotide → Deamino-NAD+ + Diphosphate | cytosol | 2.7.7.1, 2.7.7.18 | 1154933.3.440_4.peg | -
NADS1: NAD synthase (nh3) | ATP + Deamino-NAD+ + Ammonium → AMP + proton + Nicotinamide adenine dinucleotide + Diphosphate | cytosol | 6.3.1.5, 6.3.5.1 | 1154933.3.153.peg | -
NADS2: NAD Synthase (Glutamine-Hydrolysing) | ATP + Deamino-NAD+ + L-glutamine + Water → AMP + L-glutamate + proton + Nicotinamide adenine dinucleotide + Diphosphate | cytosol | 6.3.5.1 | WP_001042251.1 | -
NNDMBRT: Nicotinate-nucleotide dimethylbenzimidazole phosphoribosyltransferase | 5,6-Dimethylbenzimidazole + Nicotinate D-ribonucleotide → N1-(5-Phospho-alpha-D-ribosyl)-5,6-dimethylbenzimidazole + proton + Nicotinate | cytosol | 2.4.2.21 | - | -
NP1_r: nucleotide phosphatase | proton + Nicotinate + alpha-D-Ribose 1-phosphate ⇌ Nicotinate D-ribonucleoside + hydrogenphosphate | cytosol | 2.4.2.1 | (SAG0342_RS119410 or SAG0342_RS119420) or (WP_000173383.1 or deoD [WP_000022113.1]) | -
NT5C: Nicotinate D-Ribonucleotide Phosphohydrolase | Water + Nicotinate D-ribonucleotide → Nicotinate D-ribonucleoside + hydrogenphosphate | cytosol | 3.1.3.-, 3.1.3.5 | SAG0342_RS120255 | -
NPR: NADH peroxidase | Hydrogen peroxide + proton + Nicotinamide adenine dinucleotide - reduced → 2 Water + Nicotinamide adenine dinucleotide | cytosol | - | (SAG0342_RS119635 or SAG0342_RS113485 or QOR44_RS01585 [WP_000137254.1]) or (SAG0342_RS113485 or QOR44_RS01585 [WP_000137254.1] or SAG0342_RS119635) | -